Pathway: Ether lipid metabolism - Helicobacter pylori oki154
KEGG pathway hpye00565
Organism: Helicobacter pylori oki154 (Prokaryotes > Bacteria > Campylobacterota > Helicobacter)
Genes are placed on KEGG's reference pathway by orthology. The organism may not use every step.
Class: Metabolism > Lipid metabolism

Reactions
O-1-Alk-1-enyl-2-acyl-sn-glycero-3-phosphoethanolamine => 1-(1-Alkenyl)-sn-glycero-3-phosphoethanolamine. O-1-Alk-1-enyl-2-acyl-sn-glycero-3-phosphoethanolamine + H2O <=> 1-(1-Alkenyl)-sn-glycero-3-phosphoethanolamine + Carboxylate (R07379, EC 3.1.1.4). Catalysed by phospholipase A1/A2: HPOKI154_02720.
1-Radyl-2-acyl-sn-glycero-3-phosphocholine => 1-Organyl-2-lyso-sn-glycero-3-phosphocholine. 1-Radyl-2-acyl-sn-glycero-3-phosphocholine + H2O <=> 1-Organyl-2-lyso-sn-glycero-3-phosphocholine + Carboxylate (R07387, EC 3.1.1.4). Catalysed by phospholipase A1/A2: HPOKI154_02720.
